59620.0 (lanl/friendlyNets): Streptomycin biosynthesis
Organism: uncultured Clostridium sp.
7 reactions and 14 genes.
The model file names no subsystems; reactions are grouped by the subsystem or pathway that their identifiers have in BiGG, VMH, KEGG or MetaCyc, so a group may be only a fragment of its pathway.

1. dTTP:alpha-D-glucose-1-phosphate thymidylyltransferase (rxn01675_c0), EC 2.7.7.24
   Glucose-1-phosphate + TTP => PPi + dTDPglucose  (cytosol)
   Genes: SCK01269.1 or SCJ41284.1

2. dTDPglucose 4,6-hydro-lyase (rxn01997_c0), EC 4.2.1.46
   dTDPglucose => H2O + dTDP-4-oxo-6-deoxy-D-glucose  (cytosol)
   Genes: SCK01267.1 or SCJ41313.1

3. dTDP-4-dehydro-6-deoxy-D-glucose 3,5-epimerase (rxn02000_c0), EC 5.1.3.13
   dTDP-4-oxo-6-deoxy-D-glucose <=> dTDP-4-oxo-L-rhamnose  (cytosol)
   Genes: SCJ80684.1 or SCJ85434.1

4. dTDP-6-deoxy-L-mannose:NADP+ 4-oxidoreductase (rxn02003_c0), EC 1.1.1.133
   dTDP-rhamnose + NADP <=> NADPH + H+ + dTDP-4-oxo-L-rhamnose  (cytosol)
   Genes: SCI79130.1 or SCK01265.1 or SCJ92856.1

5. 1D-myo-Inositol 3-phosphate phosphohydrolase (rxn00883_c0), EC 3.1.3.25
   Inositol 3-phosphate + H2O => Phosphate + L-Inositol  (cytosol)
   Genes: SCJ88401.1

6. myo-Inositol:NAD+ 2-oxidoreductase (rxn00879_c0), EC 1.1.1.18
   NAD + L-Inositol <=> 2-Inosose + NADH + H+  (cytosol)
   Genes: SCJ41922.1

7. ATP:D-glucose 6-phosphotransferase (rxn00216_c0), EC 2.7.1.1, 2.7.1.2
   ATP + D-Glucose => ADP + H+ + D-glucose-6-phosphate  (cytosol)
   Genes: SCJ61654.1 or SCK01838.1 or SCJ81069.1